One subsystem of Path2Models BMID000000140804, a genome-scale metabolic model of Jonesia denitrificans (strain ATCC 14870 / DSM 20603 / CIP 55134): 3 reactions and 3 genes.
The model assigns no subsystems; reactions are grouped by the KEGG pathway of their KEGG reaction, so a group may be only a fragment of its pathway. Arrows are two-way because the pipeline did not curate directions.

- 3-methyl-2-oxobutanoate + L-glutamate <-> L-valine zwitterion + 2-oxoglutarate in the intracellular. L-Valine:2-oxoglutarate aminotransferase (EC 2.6.1.42, 2.6.1.6), encoded by Jden_1383 or Jden_1703 or MetaCyc_GH77_1756_MONOMER.
- 2-oxoglutarate + L-isoleucine zwitterion <-> (S)-3-methyl-2-oxovalerate + L-glutamate in the intracellular. L-Isoleucine:2-oxoglutarate aminotransferase (EC 2.6.1.42, 2.6.1.67), encoded by Jden_1383 or Jden_1703 or MetaCyc_GH77_1756_MONOMER.
- 4-methyl-2-oxopentanoate + L-glutamate <-> L-leucine zwitterion + 2-oxoglutarate in the intracellular. L-Leucine:2-oxoglutarate aminotransferase (EC 2.6.1.42, 2.6.1.6, 2.6.1.67), encoded by Jden_1383 or Jden_1703 or MetaCyc_GH77_1756_MONOMER.

Subsystem: Glucosinolate biosynthesis